phosphopantothenate biosynthesis I in an organism or community that the file does not name
Subsystem of B_wexlerae (DriesClose/Validation-PaRMMoSaHN), a genome-scale metabolic model of an organism or community that the file does not name. It holds 4 reactions and 2 genes.

1. (R)-Pantoate:beta-alanine ligase (AMP-forming), EC 6.3.2.1
   ATP + beta-Alanine + Pantoate -> PPi + 2 H+ + AMP + PAN  (cytosol)
   Genes: KMAKEL_20945
   KEGG R02473; MetaNetX MNXR102345

2. ATP:pantothenate 4'-phosphotransferase, EC 2.7.1.33
   ATP + PAN -> H+ + ADP + 4-phosphopantothenate  (cytosol)
   Genes: KMAKEL_00760
   KEGG R03018; MetaNetX MNXR103050

3. ATP:pantothenate 4'-phosphotransferase, EC 2.7.1.33
   ATP + Pantetheine -> H+ + ADP + Phosphopantetheine  (cytosol)
   Genes: KMAKEL_00760
   KEGG R02971; MetaNetX MNXR95885

4. ATP:pantothenate 4'-phosphotransferase, EC 2.7.1.33
   ATP + N-Pantothenoylcysteine -> H+ + ADP + (R)-4'-Phosphopantothenoyl-L-cysteine  (cytosol)
   Genes: KMAKEL_00760
   KEGG R04391; MetaNetX MNXR95866